One subsystem of AGORA2 Salmonella enterica subsp enterica serovar Agona str 61 O 08, a genome-scale metabolic model of Salmonella enterica subsp enterica serovar Agona str 61 O 08, version 2.01: 5 reactions and 4 genes.

- CMP-N-acetyl-beta-neuraminate(2-) + ganglioside GM1 ⇌ CMP + GD1b + H+ in the cytosol. GD1b synthase, encoded by WP_000348074.1 or SA61_RS18900.
- N-Acetyl-D-galactosaminyl-1,4-beta-N-acetylneuraminyl-2,3-alpha-D- galactosyl-1,4-beta-D-glucosylceramide + CMP-N-acetyl-beta-neuraminate(2-) ⇌ CMP + GD2 + H+ in the cytosol. GD2 synthase, encoded by WP_000348074.1 or SA61_RS18900.
- CMP-N-acetyl-beta-neuraminate(2-) + GT1a ⇌ CMP + GQ1 + H+ in the cytosol. GQ1 synthase, encoded by WP_000348074.1 or SA61_RS18900.
- CMP-N-acetyl-beta-neuraminate(2-) + N-acetylneuraminosyl-D-galactosyl-N-acetyl-D-galactosaminyl-(N-acetylneuraminosyl)-D-galactosyl-D-glucosylceramide dianion ⇌ CMP + GT1b + H+ in the cytosol. GT1b synthase, encoded by SA61_RS18900 or WP_000348074.1.
- GT1b + H2O → N-acetylneuraminate + GD1b in the cytosol. Sialidase, Cytosol (Neu2), encoded by WP_000871527.1 or SA61_RS22780.

Genes: WP_000348074.1, SA61_RS18900, WP_000871527.1, SA61_RS22780

Subsystem: O-glycan degradation